# Cardiolipin Biosynthesis CL(i-12:0/18:2(9Z,11Z)/24:0/24:0) (SMP0702448)

Organism: Rattus norvegicus
Category: Metabolite Pathway / Metabolic
Propagated by homology from SMP0242130

## Summary
Cardiolipin (CL) is an important component of the inner mitochondrial membrane where it constitutes about 20% of the total lipid composition. It is essential for the optimal function of numerous enzymes that are involved in mitochondrial energy metabolism (Wikipedia). Cardiolipin biosynthesis occurs mainly in the mitochondria, but there also exists an alternative synthesis route for CDP-diacylglycerol that takes place in the endoplasmic reticulum. This second route may supplement this pathway. All membrane-localized enzymes are coloured dark green in the image. First, dihydroxyacetone phosphate (or glycerone phosphate) from glycolysis is used by the cytosolic enzyme glycerol-3-phosphate dehydrogenase [NAD(+)] to synthesize sn-glycerol 3-phosphate. Second, the mitochondrial outer membrane enzyme glycerol-3-phosphate acyltransferase esterifies an acyl-group to the sn-1 position of sn-glycerol 3-phosphate to form 1-acyl-sn-glycerol 3-phosphate (lysophosphatidic acid or LPA). Third, the enzyme 1-acyl-sn-glycerol-3-phosphate acyltransferase converts LPA into phosphatidic acid (PA or 1,2-diacyl-sn-glycerol 3-phosphate) by esterifying an acyl-group to the sn-2 position of the glycerol backbone. PA is then transferred to the inner mitochondrial membrane to continue cardiolipin synthesis. Fourth, magnesium-dependent phosphatidate cytidylyltransferase catalyzes the conversion of PA into CDP-diacylglycerol. Fifth, CDP-diacylglycerol--glycerol-3-phosphate 3-phosphatidyltransferase synthesizes phosphatidylglycerophosphate (PGP). Sixth, phosphatidylglycerophosphatase and protein-tyrosine phosphatase dephosphorylates PGP to form phosphatidylglycerol (PG). Last, cardiolipin synthase catalyzes the synthesis of cardiolipin by transferring a phosphatidyl group from a second CDP-diacylglycerol to PG. It requires a divalent metal cation cofactor.

## References
PMID 15057822, PMID 22673903, PMID 15489334, PMID 15632090